Model Exported from COBRA Toolbox (emilpaulitz/PCM): MetaCyc:lysine degradation II
Organism: an organism or community that the file does not name
8 reactions and 8 genes.

1. 2-oxoadipate dehydrogenase complex (R01933_EXP_1)
   3 H+, proton + 2-Oxoadipate + CoA + NAD+ → NADH + Glutaryl-CoA + CO2, carbon dioxide  (chloroplast)
   Genes: ATKyr_1_1G21790
   Note: Imported from aragem model, gpr from Uniprot

2. 2-oxoadipate dehydrogenase complex (R01933_EXP_2)
   3 H+, proton + 2-Oxoadipate + CoA + NAD+ → NADH + Glutaryl-CoA + CO2, carbon dioxide  (chloroplast)
   Genes: ATKyr_1_1G25100
   Note: Imported from aragem model, gpr from Uniprot

3. 2-oxoadipate dehydrogenase complex (R01933_EXP_3)
   3 H+, proton + 2-Oxoadipate + CoA + NAD+ → NADH + Glutaryl-CoA + CO2, carbon dioxide  (chloroplast)
   Genes: ATKyr_1_1G42080
   Note: Imported from aragem model, gpr from Uniprot

4. 2-oxoadipate dehydrogenase complex (R01933_EXP_4)
   3 H+, proton + 2-Oxoadipate + CoA + NAD+ → NADH + Glutaryl-CoA + CO2, carbon dioxide  (chloroplast)
   Genes: ATKyr_1_1G52610
   Note: Imported from aragem model, gpr from Uniprot

5. 2-oxoadipate dehydrogenase complex (R01933_EXP_5)
   3 H+, proton + 2-Oxoadipate + CoA + NAD+ → NADH + Glutaryl-CoA + CO2, carbon dioxide  (chloroplast)
   Genes: ATKyr_1_1G71690
   Note: Imported from aragem model, gpr from Uniprot

6. 2-oxoadipate dehydrogenase complex (R01933_EXP_6)
   3 H+, proton + 2-Oxoadipate + CoA + NAD+ → NADH + Glutaryl-CoA + CO2, carbon dioxide  (chloroplast)
   Genes: ATKyr_1_3G20890
   Note: Imported from aragem model, gpr from Uniprot

7. 2-oxoadipate dehydrogenase complex (R01933_EXP_7)
   3 H+, proton + 2-Oxoadipate + CoA + NAD+ → NADH + Glutaryl-CoA + CO2, carbon dioxide  (chloroplast)
   Genes: ATKyr_1_3G35770
   Note: Imported from aragem model, gpr from Uniprot

8. 2-oxoadipate dehydrogenase complex (R01933_EXP_8)
   3 H+, proton + 2-Oxoadipate + CoA + NAD+ → NADH + Glutaryl-CoA + CO2, carbon dioxide  (chloroplast)
   Genes: ATKyr_1_3G51760
   Note: Imported from aragem model, gpr from Uniprot

Genes: ATKyr_1_1G21790, ATKyr_1_1G25100, ATKyr_1_1G42080, ATKyr_1_1G52610, ATKyr_1_1G71690, ATKyr_1_3G20890, ATKyr_1_3G35770, ATKyr_1_3G51760